Selenocompound metabolism in Bordetella bronchialis
Subsystem of 463025.4 (emmamglass/ProbioticsAndWomensHealth), a genome-scale metabolic model of Bordetella bronchialis. It holds 7 reactions and 31 genes.
The model file names no subsystems; reactions are grouped by the subsystem or pathway that their identifiers have in BiGG, VMH, KEGG or MetaCyc, so a group may be only a fragment of its pathway.
Gene identifiers with a prefix, such as mtea:DK419_27425, appear to be sequence matches in KEGG and can belong to other species.

1. ATP:selenate adenylyltransferase, EC 2.7.7.4
   Selenate + ATP ⇌ Adenylylselenate + PPi  (cytosol)
   Genes: mtea:DK419_27425 or actc:CHIBA101_1744 or fpla:A4U99_03100 or nio:NITINOP_1277 or mee:DA075_27050 or rpt:Rpal_0824 or pmob:HG718_01310 or bbro:BAU06_17815 or bbro:BAU06_17810 or sno:Snov_3279 or anc:GBB76_10480 or saci:Sinac_4068 or nmv:NITMOv2_0338

2. Selenocystathionine L-homocysteine-lyase (deaminating), EC 4.4.1.8
   Selenocystathionine + H2O ⇌ Selenohomocysteine + NH3 + Pyruvate  (cytosol)
   Genes: bbro:BAU06_07020 or bbro:BAU06_00545 or pci:PCH70_24310 or bbro:BAU06_04430

3. 5-methyltetrahydropteroyltri-L-glutamate:L-selenohomocysteine Se-methyltransferase, EC 2.1.1.13, 2.1.1.14
   5-Methyltetrahydropteroyltri-L-glutamate + Selenohomocysteine ⇌ Selenomethionine + Tetrahydropteroyltri-L-glutamate  (cytosol)
   Genes: bbro:BAU06_09070 or bbro:BAU06_23380 or daa:AKL17_2636

4. Hydrogen selenide:NADP+ oxidoreductase, EC 1.8.1.-, 1.8.1.9
   Selenite + 3 NADPH + 4 H+ ⇌ 3 H2O + 3 NADP + Selenide  (cytosol)
   Genes: mli:MULP_03331 or miu:ABE85_23390 or axy:AXYL_00350 or rha:RHA1_ro11234 or bbro:BAU06_19560 or chy:CHY_0560 or halr:EFA46_010485 or ipo:Ilyop_2474

5. Selenide,Water Dikinase, EC 2.7.9.3
   H2O + ATP + Selenide ⇌ Phosphate + AMP + H+ + Selenophosphate  (cytosol)
   Genes: rot:FIV09_07205 or bbro:BAU06_24400

6. Selenocysteine synthase, EC 2.9.1.1
   Selenophosphate + L-Seryl-tRNA(Sec) ⇌ L-Selenocysteinyl-tRNA(Sec) + Phosphate + 2 H+  (cytosol)
   Genes: bbro:BAU06_18520

7. methaneselenol:NADP+ oxidoreductase, EC 1.8.1.9
   Methylselenic acid + 2 NADPH + 3 H+ ⇌ Methaneselenol + 2 H2O + 2 NADP  (cytosol)
   Genes: mli:MULP_03331 or miu:ABE85_23390 or axy:AXYL_00350 or rha:RHA1_ro11234 or bbro:BAU06_19560 or chy:CHY_0560 or halr:EFA46_010485 or ipo:Ilyop_2474

Genes: mtea:DK419_27425, actc:CHIBA101_1744, fpla:A4U99_03100, nio:NITINOP_1277, mee:DA075_27050, rpt:Rpal_0824, pmob:HG718_01310, bbro:BAU06_17815, bbro:BAU06_17810, sno:Snov_3279, anc:GBB76_10480, saci:Sinac_4068, nmv:NITMOv2_0338, bbro:BAU06_18520, rot:FIV09_07205, bbro:BAU06_24400, bbro:BAU06_07020, bbro:BAU06_00545, pci:PCH70_24310, bbro:BAU06_04430, mli:MULP_03331, miu:ABE85_23390, axy:AXYL_00350, rha:RHA1_ro11234, bbro:BAU06_19560, chy:CHY_0560, halr:EFA46_010485, ipo:Ilyop_2474, bbro:BAU06_09070, bbro:BAU06_23380, daa:AKL17_2636